# Quorum sensing - Agrobacterium pusense IRBG74
KEGG pathway rir02024
Organism: Agrobacterium pusense IRBG74 (Prokaryotes > Bacteria > Alphaproteobacteria > Agrobacterium)
The steps and any description are KEGG's general ones. This genome's genes are matched to them by orthology.
Only part of this genome's gene assignments is listed here.
Class: Cellular Processes > Cellular community - prokaryotes

[Genes]
  aroF (BN877_I1575): 3-deoxy-7-phosphoheptulonate synthase (Phospho-2-dehydro-3-deoxyheptonate aldolase) (DAHP synthetase class II) [K01626; EC 2.5.1.54]
  fadD (BN877_I0410): Long-chain-fatty-acid--CoA ligase (Long-chain acyl-CoA synthetase) (Acyl-CoA synthetase) [K01897; EC 6.2.1.3]
  BN877_p0353: putative hydrophobic amino acid ABC transporter, ATP-binding component [K01996]
  BN877_p0375: putative branched-chain amino acid ABC transporter, permease component [K01998]
  BN877_I1945: Amino acid ABC transporter substrate-binding protein [K01999]
  BN877_I1740: conserved hypothetical protein; putative signal peptide; possible binding protein component of ABC transporter precursor [K02035]
  BN877_II0225: putative dipeptide ABC transporter, substrate-binding component [K02035]
  BN877_II0304: Putative oligopeptide-binding protein appA precursor (ABC superfamily) [K02035]
  dppA2 (BN877_II0318): dipeptide ABC transporter, substrate-binding component [K02035]
  BN877_II1077: putative ABC transporter (substrate-binding protein) [K02035]
  BN877_II1809: ABC-type dipeptide transport system, periplasmic component [K02035]
  BN877_II0053: ABC transporter permease protein [K02053]
  BN877_II0407: ABC-type spermidine/putrescine transport system, permease component II [K02053]
  BN877_II0055: putative ABC transporter substrate-binding protein [K02055]
  secA (BN877_II0536): Preprotein translocase secA subunit [K03070; EC 7.4.2.8]
  secB (BN877_I0007): preprotein translocase subunit SecB [K03071]
  secE (BN877_I2065): preprotein translocase subunit SecE [K03073]
  secY (BN877_I2026): preprotein translocase subunit SecY [K03076]
  ffh (BN877_I2784): 4.5S-RNP protein, GTP-binding export factor, part of signal recognition particle with 4.5 RNA, ffh family [K03106; EC 3.6.5.4]
  ftsY (BN877_I2780): fused signal recognition particle receptor [K03110]
  yajC (BN877_I1533): preprotein translocase subunit YajC [K03210]
  oaxA (BN877_I0385): Inner membrane protein oxaA [K03217]
  BN877_I1408: RNA-binding protein Hfq [K03666]
  BN877_I1329: putative enzyme [K06998; EC 5.3.3.17]
  kdpE (BN877_II0739): two-component system, OmpR family, KDP operon response regulator KdpE [K07667]
  ribD (BN877_I1162): bifunctional: diaminohydroxyphosphoribosylaminopyrimidine deaminase; 5-amino-6-(5-phosphoribosylamino) uracil reductase [K11752; EC 3.5.4.26, 1.1.1.193]
  BN877_II1061: ABC-type oligopeptide transport system, periplasmic component [K15580]
  oppB (BN877_II1060): oligopeptide transport system permease protein [K15581]
  BN877_II1059: ABC-type dipeptide/oligopeptide/nickel transport system, permease component [K15582]
